One subsystem of Path2Models BMID000000141031, a genome-scale metabolic model of Bacillus thuringiensis serovar chinensis CT-43: 7 reactions and 10 genes.
The model assigns no subsystems; reactions are grouped by the KEGG pathway of their KEGG reaction, so a group may be only a fragment of its pathway. Arrows are two-way because the pipeline did not curate directions.

1. L-Glutamine amidohydrolase, EC 1.4.1.13, 1.4.7.1, 3.5.1.2, 3.5.1.38, 4.3.3.6, 6.3.5.4, 6.3.5.5
   H2O + L-glutamine zwitterion <-> NH4(+) + L-glutamate  (intracellular)
   Genes: CT43_CH0423 or CT43_CH2421 or CT43_CH3641
   KEGG R00256

2. L-glutamate:NAD+ oxidoreductase (deaminating), EC 1.4.1.2, 1.4.1.3, 1.4.1.4
   H2O + NAD(+) + L-glutamate <-> H(+) + NADH(2-) + NH4(+) + 2-oxoglutarate  (intracellular)
   Genes: CT43_CH1418 or CT43_CH0452 or CT43_CH1472
   KEGG R00243

3. L-Glutamate:NADP+ oxidoreductase (deaminating), EC 1.4.1.13, 1.4.1.2, 1.4.1.3, 1.4.1.4
   H2O + NADP(+) + L-glutamate <-> H(+) + NH4(+) + 2-oxoglutarate + NADPH  (intracellular)
   Genes: CT43_CH0452 or CT43_CH1418 or CT43_CH1472
   KEGG R00248

4. D-Glutamine amidohydrolase, EC 3.5.1.2, 3.5.1.35, 3.5.1.38
   NH4(+) + D-glutamate <-> D-glutamine + H2O  (intracellular)
   Genes: CT43_CH0423 or CT43_CH2421
   KEGG R01579

5. glutamate racemase, EC 5.1.1.3
   L-glutamate <-> D-glutamate  (intracellular)
   Genes: CT43_CH0819 or CT43_CH4515
   KEGG R00260

6. UDP-N-acetylmuramoyl-L-alanine:D-glutamate ligase(ADP-forming), EC 6.3.2.9
   H(+) + ADP + phosphate + UDP-N-acetylmuramoyl-L-alanyl-D-glutamate(4-) <-> UDP-N-acetylmuramoyl-L-alaninate(3-) + ATP + D-glutamate  (intracellular)
   Genes: CT43_CH3913
   KEGG R02783

7. UDP-N-acetylmuramate:L-alanine ligase (ADP-forming), EC 6.3.2.8
   H(+) + UDP-N-acetylmuramoyl-L-alaninate(3-) + ADP + phosphate <-> ATP + L-alanine zwitterion + UDP-N-acetyl-alpha-D-muramate  (intracellular)
   Genes: CT43_CH4710
   KEGG R03193

Genes: CT43_CH1418, CT43_CH0452, CT43_CH1472, CT43_CH0423, CT43_CH2421, CT43_CH3641, CT43_CH4710, CT43_CH3913, CT43_CH0819, CT43_CH4515

Subsystem: D-Glutamine and D-glutamate metabolism